One subsystem of AGORA2 Staphylococcus aureus M1244, a genome-scale metabolic model of Staphylococcus aureus M1244, version 2.01: 4 reactions and 3 genes.

- 4-Aminobutanal + Water + Nicotinamide adenine dinucleotide → 4-Aminobutanoate + 2 proton + Nicotinamide adenine dinucleotide - reduced in the cytosol. Aminobutyraldehyde Dehydrogenase (EC 1.2.1.-, 1.2.1.19, 1.2.1.3), encoded by WWE_RS05860 or WWE_RS06745.
- 4-Aminobutanal + Water + Nicotinamide adenine dinucleotide phosphate ⇌ 4-Aminobutanoate + 2 proton + Nicotinamide adenine dinucleotide phosphate - reduced in the cytosol. 4-Aminobutyraldehyde:nad[c]+ oxidoreductase (EC 1.2.1.3), encoded by WWE_RS06745 or WWE_RS05860.
- L-aspartate + proton → beta-alanine + Carbon dioxide in the cytosol. Aspartate 1-Decarboxylase (EC 4.1.1.11, 4.1.1.15), encoded by 1169270.3.2598.peg.
- beta-Aminopropion aldehyde + Water + Nicotinamide adenine dinucleotide → beta-alanine + 2 proton + Nicotinamide adenine dinucleotide - reduced in the cytosol. Beta-Aminopropion Aldehyde:NAD+ Oxidoreductase, encoded by WWE_RS05860 or WWE_RS06745.

Genes: WWE_RS05860, WWE_RS06745, 1169270.3.2598.peg

Subsystem: Beta-alanine metabolism